Psychrobacter_sp_S40_bc35_testmultiplegenomes (TheMEMOLab/SalmonMicrobialGenomeAtlas_SMGA): Reactions with no subsystem (part 1 of 3)
Organism: an organism or community that the file does not name
297 reactions and 240 genes.

1. Ferrocytochrome c oxygen oxidoreductase (R_rxn00058), EC 1.7.2.1, 1.9.3.1
   4 H+ + O2 + 4 Ferrocytochrome c-553 → 2 H2O + 4 Ferricytochrome c-553  (cytosol)
   Genes: Psychrobacter_sp._S40_bc35__testmultiplegenomes.RAST.CDS.1329

2. NADH hydrogen peroxide oxidoreductase (R_rxn00066), EC 1.11.1.1
   H+ + Hydrogen peroxide + NADH → 2 H2O + NAD+  (cytosol)
   Genes: (Psychrobacter_sp._S40_bc35__testmultiplegenomes.RAST.CDS.444 or Psychrobacter_sp._S40_bc35__testmultiplegenomes.RAST.CDS.445) or Psychrobacter_sp._S40_bc35__testmultiplegenomes.RAST.CDS.441

3. polyphosphate kinase (R_rxn00104), EC 2.7.4.1
   ATP + H+ + Diphosphate ⇌ ADP + Inorganic triphosphate  (cytosol)
   Genes: Psychrobacter_sp._S40_bc35__testmultiplegenomes.RAST.CDS.196

4. adenylate kinase Inorganic triphosphate (R_rxn10052)
   AMP + Inorganic triphosphate ⇌ ADP + Diphosphate  (cytosol)
   Genes: Psychrobacter_sp._S40_bc35__testmultiplegenomes.RAST.CDS.1983

5. R_rxn42230, EC 2.5.1.17
   2 ATP + Reduced-Flavoproteins + 2 Cbi(II) ⇌ 3 H+ + 2 Inorganic triphosphate + 2 Adenosyl cobinamide + Oxidized-Flavoproteins  (cytosol)
   Genes: Psychrobacter_sp._S40_bc35__testmultiplegenomes.RAST.CDS.2314 or Psychrobacter_sp._S40_bc35__testmultiplegenomes.RAST.CDS.2149

6. D glucose 6 phosphate aldose ketose isomerase (R_rxn00558), EC 5.3.1.9
   D-Glucose 6-phosphate ⇌ D-Fructose 6-phosphate  (cytosol)
   Genes: Psychrobacter_sp._S40_bc35__testmultiplegenomes.RAST.CDS.1159

7. Cystathionine L homocysteine lyase deaminating (R_rxn00950), EC 4.4.1.8
   H2O + L-Cystathionine → Pyruvate + Ammonium + L-Homocysteine  (cytosol)
   Genes: Psychrobacter_sp._S40_bc35__testmultiplegenomes.RAST.CDS.996

8. D Amino acid dehydrogenase (R_rxn08291), EC 1.4.99.1
   H2O + H+ + FAD + D-Alanine ⇌ Pyruvate + Ammonium + FADH2  (cytosol)
   Genes: Psychrobacter_sp._S40_bc35__testmultiplegenomes.RAST.CDS.2909

9. Dihydrolipoamide NAD plus oxidoreductase (R_rxn01241), EC 1.8.1.4
   NAD+ + Dihydrolipoamide ⇌ H+ + NADH + Lipoamide  (cytosol)
   Genes: (Psychrobacter_sp._S40_bc35__testmultiplegenomes.RAST.CDS.1148 or Psychrobacter_sp._S40_bc35__testmultiplegenomes.RAST.CDS.1147) or Psychrobacter_sp._S40_bc35__testmultiplegenomes.RAST.CDS.2117

10. 3 Hydroxy 2 methylpropanoate NAD plus oxidoreductase (R_rxn01480), EC 1.1.1.31
   NAD+ + 3-Hydroxy-2-methylpropanoate ⇌ H+ + NADH + 2-Methyl-3-oxopropanoate  (cytosol)
   Genes: (Psychrobacter_sp._S40_bc35__testmultiplegenomes.RAST.CDS.616 or Psychrobacter_sp._S40_bc35__testmultiplegenomes.RAST.CDS.1918 or Psychrobacter_sp._S40_bc35__testmultiplegenomes.RAST.CDS.2280) or Psychrobacter_sp._S40_bc35__testmultiplegenomes.RAST.CDS.2353

11. 2 Methyl 3 oxopropanoate NAD plus oxidoreductase CoA propanoylating (R_rxn00671), EC 1.2.1.27
   NAD+ + CoA + 2-Methyl-3-oxopropanoate ⇌ CO2 + NADH + Propanoyl-CoA  (cytosol)
   Genes: Psychrobacter_sp._S40_bc35__testmultiplegenomes.RAST.CDS.2349

12. Branched chain acyl CoA dehydrogenase (R_rxn02270), EC 1.3.99.12
   FADH2 + Trans-2-Methylbut-2-enoyl-CoA → H+ + FAD + 2-Methylbutanoyl-CoA  (cytosol)
   Genes: Psychrobacter_sp._S40_bc35__testmultiplegenomes.RAST.CDS.2350

13. O Succinylbenzoyl CoA 1 4 dihydroxy 2 naphthoate lyase (R_rxn02898), EC 4.1.3.36
   O-Succinylbenzoyl-CoA → CoA + 1,4-Dihydroxy-2-naphthoate  (cytosol)
   Genes: unknown gene

14. S 2 Aceto 2 hydroxybutanoate pyruvate lyase carboxylating (R_rxn03194), EC 2.2.1.6
   Hydroxy ethyl Thiamin diphosphate + 2-Oxobutanoate ⇌ Thiamine diphosphate + (S)-2-Aceto-2-hydroxybutanoate  (cytosol)
   Genes: Psychrobacter_sp._S40_bc35__testmultiplegenomes.RAST.CDS.1732 and Psychrobacter_sp._S40_bc35__testmultiplegenomes.RAST.CDS.1731

15. GramNegativeBiomass auto biomass (bio1)
   40.1102 ATP + 35.5403 H2O + 0.00280616 Thiamine diphosphate + 0.00280616 Riboflavin + 0.00280616 Fe2+ + 0.00280616 Iron (Fe3+) + 0.00280616 NAD+ + 0.00280616 NADP+ + 0.219088 L-Glutamate + 0.219088 L-Glutamine + 0.00280616 Reduced glutathione + 0.00280616 CoA + 0.0908319 UTP + 0.00280616 FMN + 0.00280616 FAD + 0.00280616 Pyridoxal 5'-phosphate + 0.127801 L-Methionine + 0.00280616 S-Adenosyl-L-methionine + 0.179456 L-Serine + 0.427934 L-Alanine + 0.00280616 Protoheme + 0.135407 GTP + 0.200831 L-Aspartate + 0.00280616 UDP-N-acetyl-D-glucosamine + 0.285438 L-Lysine + 0.200831 L-Asparagine + 0.50987 Glycine + 0.0841036 CTP + 0.00280616 Sulfate + 0.00280616 Putrescine + 0.184355 L-Proline + 0.0472019 L-Tryptophan + 0.154519 L-Phenylalanine + 0.120677 L-Tyrosine + 0.0761465 L-Cysteine + 0.00280616 5,6,7,8-Tetrahydrofolate + 0.00280616 10-Formyltetrahydrofolate + 0.00280616 5-Methyltetrahydrofolate + 0.211073 L-Threonine + 0.00280616 Biotin + 0.246697 L-Arginine + 0.375389 L-Leucine + 0.0184252 DATP + 0.0792636 L-Histidine + 0.352233 L-Valine + 0.00280616 Adenosylcobalamin + 0.0136186 DGTP + 0.0184252 DTTP + 0.241799 L-Isoleucine + 0.0136186 DCTP + 0.00280616 Siroheme + 0.0250106 Undecaprenyl diphosphate + 0.00280616 Zinc + 0.00280616 Spermidine + 0.00280616 Potassium + 0.00280616 ACP + 0.00280616 Calcium + 0.00280616 Copper + 0.00280616 Magnesium + 0.00280616 Manganese + 0.00280616 Chloride + 0.00280616 Co2+ + 0.00280616 Menaquinone 8 + 0.00280616 Ubiquinone-8 + 0.00280616 2-Demethylmenaquinone 8 + 0.0250106 Core oligosaccharide lipid A + 0.0311453 Phosphatidylglycerol (dioctadecanoyl, n-C18:0) + 0.0311453 Phosphatidylethanolamine (dioctadecanoyl, n-C18:0) + 0.0250106 PGP + 0.0311453 Cardiolipin (tetraoctadecanoyl, n-C18:0) + proteinsynth + dnarep + rnatrans → 40 H+ + 40 ADP + 39.9972 Phosphate + Biomass: total + 0.484606 Diphosphate + 0.00280616 5,6-Dimethylbenzimidazole + 0.00280616 Cobinamide + 0.00280616 Apoprotein + 0.0250106 PGPm1  (cytosol)

16. Peptidoglycan subunit synthesis (R_rxn10199)
   Undecaprenyl-diphospho-N-acetylmuramoyl-(N-acetylglucosamine)-L-ala-D-glu-meso-2,6-diaminopimeloyl-D-ala-D-ala + PGPm1 ⇌ Undecaprenyl diphosphate + PGP  (cytosol)
   Genes: Psychrobacter_sp._S40_bc35__testmultiplegenomes.RAST.CDS.556 or Psychrobacter_sp._S40_bc35__testmultiplegenomes.RAST.CDS.3067

17. ATP L selenomethione S adenosyltransferase (R_rxn03264), EC 2.5.1.6
   ATP + H2O + Selenomethionine → H+ + Phosphate + Diphosphate + Se-Adenosylselenomethionine  (cytosol)
   Genes: Psychrobacter_sp._S40_bc35__testmultiplegenomes.RAST.CDS.2203

18. Undecaprenyl diphospho N acetylmuramoyl N acetylglucosamine (R_rxn03406), EC 6.3.1.2
   ATP + Ammonium + Undecaprenyl-diphospho-N-acetylmuramoyl-(N-acetylglucosamine)-L-alanyl-D-glutamyl-L-lysyl-D-alanyl-D-alanine → H+ + ADP + Phosphate + Undecaprenyl-diphospho-N-acetylmuramoyl-(N-acetylglucosamine)-L-alanyl-D-glutaminyl-L-lysyl-D-alanyl-D-alanine  (cytosol)
   Genes: Psychrobacter_sp._S40_bc35__testmultiplegenomes.RAST.CDS.2450 or Psychrobacter_sp._S40_bc35__testmultiplegenomes.RAST.CDS.2451

19. Undecaprenyl diphospho N acetylmuramoyl N acetylglucosamine (R_rxn03409), EC 6.3.1.2
   ATP + Ammonium + Undecaprenyl-diphospho-N-acetylmuramoyl-(N-acetylglucosamine)-L-ala-D-glu-meso-2,6-diaminopimeloyl-D-ala-D-ala → H+ + ADP + Phosphate + Undecaprenyl-diphospho-N-acetylmuramoyl-(N-acetylglucosamine)-L-alanyl-D-glutaminyl-meso-2,6-diaminopimeloyl-D-alanyl-D-alanine  (cytosol)
   Genes: Psychrobacter_sp._S40_bc35__testmultiplegenomes.RAST.CDS.2451 or Psychrobacter_sp._S40_bc35__testmultiplegenomes.RAST.CDS.2450

20. nitric oxide NADPH2 oxygen oxidoreductase (R_rxn03990), EC 1.14.12.17
   2 O2 + NADH + 2 Nitric oxide → H+ + NAD+ + 2 Nitrate  (cytosol)
   Genes: Psychrobacter_sp._S40_bc35__testmultiplegenomes.RAST.CDS.2163 or Psychrobacter_sp._S40_bc35__testmultiplegenomes.RAST.CDS.2162 or Psychrobacter_sp._S40_bc35__testmultiplegenomes.RAST.CDS.2164

21. nitric oxide NADPH2 oxygen oxidoreductase (R_rxn03991), EC 1.14.12.17
   2 O2 + NADPH + 2 Nitric oxide → H+ + NADP+ + 2 Nitrate  (cytosol)
   Genes: Psychrobacter_sp._S40_bc35__testmultiplegenomes.RAST.CDS.2163 or Psychrobacter_sp._S40_bc35__testmultiplegenomes.RAST.CDS.2164 or Psychrobacter_sp._S40_bc35__testmultiplegenomes.RAST.CDS.2162

22. R06063 (R_rxn04132)
   H2O + 5-Hydroxyisourate → H+ + CO2 + alltn_R  (cytosol)
   Genes: unknown gene

23. R06064 (R_rxn04133)
   H2O + 5-Hydroxyisourate → H+ + CO2 + Allantoin  (cytosol)
   Genes: unknown gene

24. menaquinone biosynthesis protein related (R_rxn04675), EC 2.5.1.64, 4.1.1.71, 4.1.3.-
   H+ + 2-Oxoglutarate + Isochorismate → Pyruvate + CO2 + 2-Succinyl-6-hydroxy-2,4-cyclohexadiene-1-carboxylate  (cytosol)
   Genes: unknown gene

25. FACOAL140ISO (R_rxn05247), EC 6.2.1.3
   ATP + CoA + Fatty acid (Iso-C14:0) → Diphosphate + AMP + itdcoa  (cytosol)
   Genes: Psychrobacter_sp._S40_bc35__testmultiplegenomes.RAST.CDS.1920 or Psychrobacter_sp._S40_bc35__testmultiplegenomes.RAST.CDS.532 or Psychrobacter_sp._S40_bc35__testmultiplegenomes.RAST.CDS.2692 or Psychrobacter_sp._S40_bc35__testmultiplegenomes.RAST.CDS.2691 or Psychrobacter_sp._S40_bc35__testmultiplegenomes.RAST.CDS.1242 or Psychrobacter_sp._S40_bc35__testmultiplegenomes.RAST.CDS.531 or Psychrobacter_sp._S40_bc35__testmultiplegenomes.RAST.CDS.1243

26. isotetradecanoyl glycerol 3 phosphate O acyltransferase (R_rxn10207), EC 2.3.1.15
   Glycerol 3-phosphate + itdcoa → CoA + 1itdecg3p  (cytosol)
   Genes: Psychrobacter_sp._S40_bc35__testmultiplegenomes.RAST.CDS.1192

27. FACOAL150anteiso (R_rxn05248), EC 6.2.1.3
   ATP + CoA + Fatty acid (Anteiso-C15:0) → Diphosphate + AMP + aipdcoa  (cytosol)
   Genes: Psychrobacter_sp._S40_bc35__testmultiplegenomes.RAST.CDS.1920 or Psychrobacter_sp._S40_bc35__testmultiplegenomes.RAST.CDS.532 or Psychrobacter_sp._S40_bc35__testmultiplegenomes.RAST.CDS.2692 or Psychrobacter_sp._S40_bc35__testmultiplegenomes.RAST.CDS.2691 or Psychrobacter_sp._S40_bc35__testmultiplegenomes.RAST.CDS.1242 or Psychrobacter_sp._S40_bc35__testmultiplegenomes.RAST.CDS.1243 or Psychrobacter_sp._S40_bc35__testmultiplegenomes.RAST.CDS.531

28. anteisopentadecanoyl glycerol 3 phosphate O acyltransferase (R_rxn10209), EC 2.3.1.15
   Glycerol 3-phosphate + aipdcoa → CoA + 1aipdecg3p  (cytosol)
   Genes: Psychrobacter_sp._S40_bc35__testmultiplegenomes.RAST.CDS.1192

29. FACOAL150ISO (R_rxn05249), EC 6.2.1.3
   ATP + CoA + Fatty acid (Iso-C15:0) → Diphosphate + AMP + ipdcoa  (cytosol)
   Genes: Psychrobacter_sp._S40_bc35__testmultiplegenomes.RAST.CDS.1243 or Psychrobacter_sp._S40_bc35__testmultiplegenomes.RAST.CDS.531 or Psychrobacter_sp._S40_bc35__testmultiplegenomes.RAST.CDS.1242 or Psychrobacter_sp._S40_bc35__testmultiplegenomes.RAST.CDS.2692 or Psychrobacter_sp._S40_bc35__testmultiplegenomes.RAST.CDS.1920 or Psychrobacter_sp._S40_bc35__testmultiplegenomes.RAST.CDS.532 or Psychrobacter_sp._S40_bc35__testmultiplegenomes.RAST.CDS.2691

30. isopentadecanoyl glycerol 3 phosphate O acyltransferase (R_rxn10208), EC 2.3.1.15
   Glycerol 3-phosphate + ipdcoa → CoA + 1ipdecg3p  (cytosol)
   Genes: Psychrobacter_sp._S40_bc35__testmultiplegenomes.RAST.CDS.1192

31. FACOAL160ISO (R_rxn05250), EC 6.2.1.3
   ATP + CoA + Fatty acid (iso-C16:0) → Diphosphate + AMP + ihdcoa  (cytosol)
   Genes: Psychrobacter_sp._S40_bc35__testmultiplegenomes.RAST.CDS.1242 or Psychrobacter_sp._S40_bc35__testmultiplegenomes.RAST.CDS.1243 or Psychrobacter_sp._S40_bc35__testmultiplegenomes.RAST.CDS.531 or Psychrobacter_sp._S40_bc35__testmultiplegenomes.RAST.CDS.1920 or Psychrobacter_sp._S40_bc35__testmultiplegenomes.RAST.CDS.2692 or Psychrobacter_sp._S40_bc35__testmultiplegenomes.RAST.CDS.532 or Psychrobacter_sp._S40_bc35__testmultiplegenomes.RAST.CDS.2691

32. isohexadecanoyl glycerol 3 phosphate O acyltransferase (R_rxn10210), EC 2.3.1.15
   Glycerol 3-phosphate + ihdcoa → CoA + 1ihdecg3p  (cytosol)
   Genes: Psychrobacter_sp._S40_bc35__testmultiplegenomes.RAST.CDS.1192

33. FACOAL170anteiso (R_rxn05251), EC 6.2.1.3
   ATP + CoA + Fatty acid (Anteiso-C17:0) → Diphosphate + AMP + aihpdcoa  (cytosol)
   Genes: Psychrobacter_sp._S40_bc35__testmultiplegenomes.RAST.CDS.2692 or Psychrobacter_sp._S40_bc35__testmultiplegenomes.RAST.CDS.1920 or Psychrobacter_sp._S40_bc35__testmultiplegenomes.RAST.CDS.2691 or Psychrobacter_sp._S40_bc35__testmultiplegenomes.RAST.CDS.532 or Psychrobacter_sp._S40_bc35__testmultiplegenomes.RAST.CDS.1242 or Psychrobacter_sp._S40_bc35__testmultiplegenomes.RAST.CDS.1243 or Psychrobacter_sp._S40_bc35__testmultiplegenomes.RAST.CDS.531

34. anteisoheptadecanoyl glycerol 3 phosphate O acyltransferase (R_rxn10206), EC 2.3.1.15
   Glycerol 3-phosphate + aihpdcoa → CoA + 1aihpdecg3p  (cytosol)
   Genes: Psychrobacter_sp._S40_bc35__testmultiplegenomes.RAST.CDS.1192

35. FACOAL170ISO (R_rxn05252), EC 6.2.1.3
   ATP + CoA + Fatty acid (Iso-C17:0) → Diphosphate + AMP + ihpdcoa  (cytosol)
   Genes: Psychrobacter_sp._S40_bc35__testmultiplegenomes.RAST.CDS.1243 or Psychrobacter_sp._S40_bc35__testmultiplegenomes.RAST.CDS.531 or Psychrobacter_sp._S40_bc35__testmultiplegenomes.RAST.CDS.1242 or Psychrobacter_sp._S40_bc35__testmultiplegenomes.RAST.CDS.1920 or Psychrobacter_sp._S40_bc35__testmultiplegenomes.RAST.CDS.2691 or Psychrobacter_sp._S40_bc35__testmultiplegenomes.RAST.CDS.2692 or Psychrobacter_sp._S40_bc35__testmultiplegenomes.RAST.CDS.532

36. isoheptadecanoyl glycerol 3 phosphate O acyltransferase (R_rxn10205), EC 2.3.1.15
   Glycerol 3-phosphate + ihpdcoa → CoA + 1ihpdecg3p  (cytosol)
   Genes: Psychrobacter_sp._S40_bc35__testmultiplegenomes.RAST.CDS.1192

37. 2C methyl D erythritol 2 4 cyclodiphosphate dehydratase (R_rxn05293)
   H+ + NADH + 2-C-methyl-D-erythritol 2,4-cyclodiphosphate → H2O + NAD+ + 1-hydroxy-2-methyl-2-(E)-butenyl 4-diphosphate  (cytosol)
   Genes: unknown gene

38. 4 methyl 3 hydroxy hexanoyl ACP hydro lyase (R_rxn05361), EC 4.2.1.0
   4-methyl-3-hydroxy-hexanoyl-ACP ⇌ H2O + 4mthex2eACP  (cytosol)
   Genes: Psychrobacter_sp._S40_bc35__testmultiplegenomes.RAST.CDS.49

39. 4 methyl trans hex 2 enoyl ACP NAD plus oxidoreductase A specific (R_rxn05433), EC 1.3.1.0
   H+ + NADH + 4mthex2eACP → NAD+ + 4mhexACP  (cytosol)
   Genes: Psychrobacter_sp._S40_bc35__testmultiplegenomes.RAST.CDS.2469

40. 10 methyl 3 hydroxy dodecanoyl ACP hydro lyase (R_rxn05373), EC 4.2.1.0
   10m3hddcaACP ⇌ H2O + 10mtddec2eACP  (cytosol)
   Genes: Psychrobacter_sp._S40_bc35__testmultiplegenomes.RAST.CDS.49

41. 10 methyl trans dodec 2 enoyl ACP NAD plus oxidoreductase A specific (R_rxn05436), EC 1.3.1.0
   H+ + NADH + 10mtddec2eACP → NAD+ + 10mddcaACP  (cytosol)
   Genes: Psychrobacter_sp._S40_bc35__testmultiplegenomes.RAST.CDS.2469

42. 14 methyl 3 hydroxy hexa decanoyl ACP hydro lyase (R_rxn05381), EC 4.2.1.0
   14m3hpalmACP ⇌ H2O + 14mtpalm2eACP  (cytosol)
   Genes: Psychrobacter_sp._S40_bc35__testmultiplegenomes.RAST.CDS.49

43. 14 methyl trans hexa dec 2 enoyl ACP NAD plus oxidoreductase A specific (R_rxn05438), EC 1.3.1.0
   H+ + NADH + 14mtpalm2eACP → NAD+ + 14mpalmACP  (cytosol)
   Genes: Psychrobacter_sp._S40_bc35__testmultiplegenomes.RAST.CDS.2469

44. 5 methyl 3 hydroxy hexanoyl ACP hydro lyase (R_rxn05386), EC 4.2.1.0
   5m3hhexACP ⇌ H2O + 5mthex2eACP  (cytosol)
   Genes: Psychrobacter_sp._S40_bc35__testmultiplegenomes.RAST.CDS.49

45. 5 methyl trans hex 2 enoyl ACP NAD plus oxidoreductase A specific (R_rxn05439), EC 1.3.1.0
   H+ + NADH + 5mthex2eACP → NAD+ + 5mhexACP  (cytosol)
   Genes: Psychrobacter_sp._S40_bc35__testmultiplegenomes.RAST.CDS.2469

46. 7 methyl 3 hydroxy octanoyl ACP hydro lyase (R_rxn05390), EC 4.2.1.0
   7m3hocACP ⇌ H2O + 7mtoct2eACP  (cytosol)
   Genes: Psychrobacter_sp._S40_bc35__testmultiplegenomes.RAST.CDS.49

47. 7 methyl trans oct 2 enoyl ACP NAD plus oxidoreductase A specific (R_rxn05440), EC 1.3.1.0
   H+ + NADH + 7mtoct2eACP → NAD+ + 7mocACP  (cytosol)
   Genes: Psychrobacter_sp._S40_bc35__testmultiplegenomes.RAST.CDS.2469

48. 11 methyl 3 hydroxy dodecanoyl ACP hydro lyase (R_rxn05398), EC 4.2.1.0
   11m3hddcaACP ⇌ H2O + 11mtddec2eACP  (cytosol)
   Genes: Psychrobacter_sp._S40_bc35__testmultiplegenomes.RAST.CDS.49

49. 11 methyl trans dodec 2 enoyl ACP NAD plus oxidoreductase A specific (R_rxn05442), EC 1.3.1.0
   H+ + NADH + 11mtddec2eACP → NAD+ + 11mddcaACP  (cytosol)
   Genes: Psychrobacter_sp._S40_bc35__testmultiplegenomes.RAST.CDS.2469

50. 15 methyl 3 hydroxy hexa decanoyl ACP hydro lyase (R_rxn05406), EC 4.2.1.0
   15m3hpalmACP ⇌ H2O + 15mtpalm2eACP  (cytosol)
   Genes: Psychrobacter_sp._S40_bc35__testmultiplegenomes.RAST.CDS.49

51. 15 methyl trans hexa dec 2 enoyl ACP NAD plus oxidoreductase A specific (R_rxn05444), EC 1.3.1.0
   H+ + NADH + 15mtpalm2eACP → NAD+ + 15mpalmACP  (cytosol)
   Genes: Psychrobacter_sp._S40_bc35__testmultiplegenomes.RAST.CDS.2469

52. 6 methyl trans oct 2 enoyl ACP NAD plus oxidoreductase A specific (R_rxn05434), EC 1.3.1.0
   H+ + NADH + 6mtoct2eACP → NAD+ + 6mocACP  (cytosol)
   Genes: Psychrobacter_sp._S40_bc35__testmultiplegenomes.RAST.CDS.2469

53. 8 methyl trans dec 2 enoyl ACP NAD plus oxidoreductase A specific (R_rxn05435), EC 1.3.1.0
   H+ + NADH + 8mtdec2eACP → NAD+ + 8mdcaACP  (cytosol)
   Genes: Psychrobacter_sp._S40_bc35__testmultiplegenomes.RAST.CDS.2469

54. 12 methyl trans tetra dec 2 enoyl ACP NAD plus oxidoreductase A specific (R_rxn05437), EC 1.3.1.0
   H+ + NADH + 12mtmrs2eACP → NAD+ + 12mmyrsACP  (cytosol)
   Genes: Psychrobacter_sp._S40_bc35__testmultiplegenomes.RAST.CDS.2469

55. 9 methyl trans dec 2 enoyl ACP NAD plus oxidoreductase A specific (R_rxn05441), EC 1.3.1.0
   H+ + NADH + 9mtdec2eACP → NAD+ + 9mdcaACP  (cytosol)
   Genes: Psychrobacter_sp._S40_bc35__testmultiplegenomes.RAST.CDS.2469

56. 13 methyl trans tetra dec 2 enoyl ACP NAD plus oxidoreductase A specific (R_rxn05443), EC 1.3.1.0
   H+ + NADH + 13mtmrs2eACP → NAD+ + 13mmyrsACP  (cytosol)
   Genes: Psychrobacter_sp._S40_bc35__testmultiplegenomes.RAST.CDS.2469

57. 4 methyl trans pent 2 enoyl ACP NAD plus oxidoreductase A specific (R_rxn05445), EC 1.3.1.0
   H+ + NADH + 4mtpent2eACP → NAD+ + 4mpentACP  (cytosol)
   Genes: Psychrobacter_sp._S40_bc35__testmultiplegenomes.RAST.CDS.2469

58. 6 methyl trans hept 2 enoyl ACP NAD plus oxidoreductase A specific (R_rxn05446), EC 1.3.1.0
   H+ + NADH + 6mthept2eACP → NAD+ + 6mheptACP  (cytosol)
   Genes: Psychrobacter_sp._S40_bc35__testmultiplegenomes.RAST.CDS.2469

59. 8 methyl trans non 2 enoyl ACP NAD plus oxidoreductase A specific (R_rxn05447), EC 1.3.1.0
   H+ + NADH + 8mtnon2eACP → NAD+ + 8mnonACP  (cytosol)
   Genes: Psychrobacter_sp._S40_bc35__testmultiplegenomes.RAST.CDS.2469

60. 10 methyl trans undec 2 enoyl ACP NAD plus oxidoreductase A specific (R_rxn05448), EC 1.3.1.0
   H+ + NADH + 10mtundec2eACP → NAD+ + 10mundecACP  (cytosol)
   Genes: Psychrobacter_sp._S40_bc35__testmultiplegenomes.RAST.CDS.2469

61. 12 methyl trans tridec 2 enoyl ACP NAD plus oxidoreductase A specific (R_rxn05449), EC 1.3.1.0
   H+ + NADH + 12mttritec2eACP → NAD+ + 12mtridecACP  (cytosol)
   Genes: Psychrobacter_sp._S40_bc35__testmultiplegenomes.RAST.CDS.2469

62. 14 methyl trans pentadec 2 enoyl ACP NAD plus oxidoreductase A specific (R_rxn05450), EC 1.3.1.0
   H+ + NADH + 14mtpentdec2eACP → NAD+ + 14mpentdecACP  (cytosol)
   Genes: Psychrobacter_sp._S40_bc35__testmultiplegenomes.RAST.CDS.2469

63. Acyl carrier protein acetyltransferase (R_rxn05457)
   CoA + Myristoyl-ACP (n-C14:0ACP) ⇌ Tetradecanoyl-CoA (n-C14:0CoA) + ACP  (cytosol)
   Genes: Psychrobacter_sp._S40_bc35__testmultiplegenomes.RAST.CDS.1723

64. stearyl ACP acyl carrier protein transferase (R_rxn05459), EC 2.3.1.3
   H+ + CoA + Octadecanoyl-ACP (n-C18:0ACP) ⇌ ACP + Stearoyl-CoA (n-C18:0CoA)  (cytosol)
   Genes: Psychrobacter_sp._S40_bc35__testmultiplegenomes.RAST.CDS.1723

65. acyl acyl carrier protein synthetase n C14 1 (R_rxn08015), EC 6.2.1.20
   ATP + ACP + Tetradecenoate (n-C14:1) → 2 H+ + Diphosphate + AMP + Cis-tetradec-7-enoyl-[acyl-carrier protein] (n-C14:1)  (cytosol)
   Genes: Psychrobacter_sp._S40_bc35__testmultiplegenomes.RAST.CDS.1725

66. glycerol 3 phosphate acyltransferase C14 1 (R_rxn08548), EC 2.3.1.15
   2 H+ + Glycerol 3-phosphate + Cis-tetradec-7-enoyl-[acyl-carrier protein] (n-C14:1) → ACP + 1-tetradec-7-enoyl-sn-glycerol 3-phosphate  (cytosol)
   Genes: Psychrobacter_sp._S40_bc35__testmultiplegenomes.RAST.CDS.1192 or Psychrobacter_sp._S40_bc35__testmultiplegenomes.RAST.CDS.1725

67. Lysophospholipase L1 2 acylglycerophosphotidate n C14 1 periplasm (R_rxn08798), EC 3.1.1.5
   H2O + 1-tetradec-7-enoyl-sn-glycerol 3-phosphate → 2 H+ + Glycerol 3-phosphate + Tetradecenoate (n-C14:1)  (cytosol)
   Genes: Psychrobacter_sp._S40_bc35__testmultiplegenomes.RAST.CDS.76 or Psychrobacter_sp._S40_bc35__testmultiplegenomes.RAST.CDS.2075 or Psychrobacter_sp._S40_bc35__testmultiplegenomes.RAST.CDS.2074

68. glycerol 3 phosphate acyltransferase C12 0 (R_rxn08546), EC 2.3.1.15
   Glycerol 3-phosphate + Dodecanoyl-ACP (n-C12:0ACP) → ACP + 1-dodecanoyl-sn-glycerol 3-phosphate  (cytosol)
   Genes: Psychrobacter_sp._S40_bc35__testmultiplegenomes.RAST.CDS.1192 or Psychrobacter_sp._S40_bc35__testmultiplegenomes.RAST.CDS.1725

69. Lysophospholipase L1 2 acylglycerophosphotidate n C12 0 periplasm (R_rxn08796), EC 3.1.1.5
   H2O + 1-dodecanoyl-sn-glycerol 3-phosphate ⇌ H+ + Glycerol 3-phosphate + Dodecanoate (n-C12:0)  (cytosol)
   Genes: Psychrobacter_sp._S40_bc35__testmultiplegenomes.RAST.CDS.76 or Psychrobacter_sp._S40_bc35__testmultiplegenomes.RAST.CDS.2074 or Psychrobacter_sp._S40_bc35__testmultiplegenomes.RAST.CDS.2075

70. laurate acyl carrier protein ligase (R_rxn08020), EC 6.2.1.20
   ATP + ACP + Dodecanoate (n-C12:0) → H+ + Diphosphate + AMP + Dodecanoyl-ACP (n-C12:0ACP)  (cytosol)
   Genes: Psychrobacter_sp._S40_bc35__testmultiplegenomes.RAST.CDS.1725

71. Lysophospholipase L1 2 acylglycerophosphoethanolamine n C12 0 periplasm (R_rxn08803), EC 3.1.1.5
   H2O + 1-Acyl-sn-glycero-3-phosphoethanolamine (n-C12:0) ⇌ H+ + Sn-Glycero-3-phosphoethanolamine + Dodecanoate (n-C12:0)  (cytosol)
   Genes: Psychrobacter_sp._S40_bc35__testmultiplegenomes.RAST.CDS.76 or Psychrobacter_sp._S40_bc35__testmultiplegenomes.RAST.CDS.2075 or Psychrobacter_sp._S40_bc35__testmultiplegenomes.RAST.CDS.2074

72. Lysophospholipase L1 2 acylglycerophosphoglycerol n C12 0 periplasm (R_rxn08810), EC 3.1.1.5
   H2O + 1-Acyl-sn-glycero-3-phosphoglycerol (n-C12:0) ⇌ H+ + Dodecanoate (n-C12:0) + Glycerophosphoglycerol  (cytosol)
   Genes: Psychrobacter_sp._S40_bc35__testmultiplegenomes.RAST.CDS.2075 or Psychrobacter_sp._S40_bc35__testmultiplegenomes.RAST.CDS.2074 or Psychrobacter_sp._S40_bc35__testmultiplegenomes.RAST.CDS.76

73. Lysophospholipase L2 2 acylglycerophosphotidate n C12 0 (R_rxn08817), EC 3.1.1.5
   H2O + 2-dodecanoyl-sn-glycerol 3-phosphate ⇌ 2 H+ + Glycerol 3-phosphate + Dodecanoate (n-C12:0)  (cytosol)
   Genes: Psychrobacter_sp._S40_bc35__testmultiplegenomes.RAST.CDS.76 or Psychrobacter_sp._S40_bc35__testmultiplegenomes.RAST.CDS.2074 or Psychrobacter_sp._S40_bc35__testmultiplegenomes.RAST.CDS.2075

74. Lysophospholipase L2 2 acylglycerophosphoethanolamine n C12 0 (R_rxn08838), EC 3.1.1.5
   H2O + 2-Acyl-sn-glycero-3-phosphoethanolamine (n-C12:0) ⇌ H+ + Sn-Glycero-3-phosphoethanolamine + Dodecanoate (n-C12:0)  (cytosol)
   Genes: Psychrobacter_sp._S40_bc35__testmultiplegenomes.RAST.CDS.76 or Psychrobacter_sp._S40_bc35__testmultiplegenomes.RAST.CDS.2075 or Psychrobacter_sp._S40_bc35__testmultiplegenomes.RAST.CDS.2074

75. Lysophospholipase L2 2 acylglycerophosphoglycerol n C12 0 (R_rxn08845), EC 3.1.1.5
   H2O + 2-Acyl-sn-glycero-3-phosphoglycerol (n-C12:0) ⇌ H+ + Dodecanoate (n-C12:0) + Glycerophosphoglycerol  (cytosol)
   Genes: Psychrobacter_sp._S40_bc35__testmultiplegenomes.RAST.CDS.2074 or Psychrobacter_sp._S40_bc35__testmultiplegenomes.RAST.CDS.2075 or Psychrobacter_sp._S40_bc35__testmultiplegenomes.RAST.CDS.76

76. Glycerophosphodiester phosphodiesterase (R_rxn08669), EC 3.1.4.46
   H2O + Glycerophosphoglycerol → H+ + Glycerol 3-phosphate + Glycerol  (cytosol)
   Genes: Psychrobacter_sp._S40_bc35__testmultiplegenomes.RAST.CDS.2312 or Psychrobacter_sp._S40_bc35__testmultiplegenomes.RAST.CDS.3044

77. glycerol 3 phosphate acyltransferase C14 0 (R_rxn08547), EC 2.3.1.15
   Glycerol 3-phosphate + Myristoyl-ACP (n-C14:0ACP) → ACP + 1-tetradecanoyl-sn-glycerol 3-phosphate  (cytosol)
   Genes: Psychrobacter_sp._S40_bc35__testmultiplegenomes.RAST.CDS.1192

78. 1 tetradecanoyl sn glycerol 3 phosphate O acyltransferase n C14 0 (R_rxn08084), EC 2.3.1.51
   H+ + Myristoyl-ACP (n-C14:0ACP) + 1-tetradecanoyl-sn-glycerol 3-phosphate → ACP + 1,2-ditetradecanoyl-sn-glycerol 3-phosphate  (cytosol)
   Genes: Psychrobacter_sp._S40_bc35__testmultiplegenomes.RAST.CDS.1540

79. acyl acyl carrier protein synthetase n C16 1 (R_rxn08017), EC 6.2.1.20
   ATP + ACP + Hexadecenoate (n-C16:1) → 2 H+ + Diphosphate + AMP + Cis-hexadec-9-enoyl-[acyl-carrier protein] (n-C16:1)  (cytosol)
   Genes: Psychrobacter_sp._S40_bc35__testmultiplegenomes.RAST.CDS.1725

80. glycerol 3 phosphate acyltransferase C16 1 (R_rxn08550), EC 2.3.1.15
   2 H+ + Glycerol 3-phosphate + Cis-hexadec-9-enoyl-[acyl-carrier protein] (n-C16:1) → ACP + 1-hexadec-9-enoyl-sn-glycerol 3-phosphate  (cytosol)
   Genes: Psychrobacter_sp._S40_bc35__testmultiplegenomes.RAST.CDS.1192

81. Lysophospholipase L1 2 acylglycerophosphotidate n C16 1 periplasm (R_rxn08800), EC 3.1.1.5
   H2O + 1-hexadec-9-enoyl-sn-glycerol 3-phosphate ⇌ 2 H+ + Glycerol 3-phosphate + Hexadecenoate (n-C16:1)  (cytosol)
   Genes: Psychrobacter_sp._S40_bc35__testmultiplegenomes.RAST.CDS.2074 or Psychrobacter_sp._S40_bc35__testmultiplegenomes.RAST.CDS.2075 or Psychrobacter_sp._S40_bc35__testmultiplegenomes.RAST.CDS.76

82. glycerol 3 phosphate acyltransferase C16 0 (R_rxn08549), EC 2.3.1.15
   2 H+ + Glycerol 3-phosphate + Palmitoyl-ACP (n-C16:0ACP) → ACP + 1-hexadecanoyl-sn-glycerol 3-phosphate  (cytosol)
   Genes: Psychrobacter_sp._S40_bc35__testmultiplegenomes.RAST.CDS.1192 or Psychrobacter_sp._S40_bc35__testmultiplegenomes.RAST.CDS.1725

83. Lysophospholipase L1 2 acylglycerophosphotidate n C16 0 periplasm (R_rxn08799), EC 3.1.1.5
   H2O + 1-hexadecanoyl-sn-glycerol 3-phosphate ⇌ 2 H+ + Glycerol 3-phosphate + Hexadecanoate (n-C16:0)  (cytosol)
   Genes: Psychrobacter_sp._S40_bc35__testmultiplegenomes.RAST.CDS.2074 or Psychrobacter_sp._S40_bc35__testmultiplegenomes.RAST.CDS.2075 or Psychrobacter_sp._S40_bc35__testmultiplegenomes.RAST.CDS.76

84. glycerol 3 phosphate acyltransferase C18 0 (R_rxn08551), EC 2.3.1.15
   H+ + Glycerol 3-phosphate + Octadecanoyl-ACP (n-C18:0ACP) → ACP + 1-octadecanoyl-sn-glycerol 3-phosphate  (cytosol)
   Genes: Psychrobacter_sp._S40_bc35__testmultiplegenomes.RAST.CDS.1192

85. Lysophospholipase L1 2 acylglycerophosphotidate n C18 0 periplasm (R_rxn08801), EC 3.1.1.5
   H2O + 1-octadecanoyl-sn-glycerol 3-phosphate ⇌ H+ + Glycerol 3-phosphate + Octadecanoate (n-C18:0)  (cytosol)
   Genes: Psychrobacter_sp._S40_bc35__testmultiplegenomes.RAST.CDS.2074 or Psychrobacter_sp._S40_bc35__testmultiplegenomes.RAST.CDS.2075 or Psychrobacter_sp._S40_bc35__testmultiplegenomes.RAST.CDS.76

86. glycerol 3 phosphate acyltransferase C18 1 (R_rxn08552), EC 2.3.1.15
   2 H+ + Glycerol 3-phosphate + Cis-octadec-11-enoyl-[acyl-carrier protein] (n-C18:1) → ACP + 1-octadec-11-enoyl-sn-glycerol 3-phosphate  (cytosol)
   Genes: Psychrobacter_sp._S40_bc35__testmultiplegenomes.RAST.CDS.1192

87. 1 octadec 7 enoyl sn glycerol 3 phosphate O acyltransferase n C18 1 (R_rxn08089), EC 2.3.1.51
   H+ + 1-octadec-11-enoyl-sn-glycerol 3-phosphate + Cis-octadec-11-enoyl-[acyl-carrier protein] (n-C18:1) → ACP + 1,2-dioctadec-11-enoyl-sn-glycerol 3-phosphate  (cytosol)
   Genes: Psychrobacter_sp._S40_bc35__testmultiplegenomes.RAST.CDS.1540

88. diacylglycerol kinase n C18 1 (R_rxn08300), EC 2.7.1.107
   ATP + 1,2-Diacyl-sn-glycerol (dioctadec-11-enoyl, n-C18:1) ⇌ ADP + 1,2-dioctadec-11-enoyl-sn-glycerol 3-phosphate  (cytosol)
   Genes: Psychrobacter_sp._S40_bc35__testmultiplegenomes.RAST.CDS.1904

89. CDP diacylglycerol synthetase n C18 1 (R_rxn08312), EC 2.7.7.41
   CTP + 1,2-dioctadec-11-enoyl-sn-glycerol 3-phosphate → H+ + Diphosphate + CDP-1,2-dioctadec-11-enoylglycerol  (cytosol)
   Genes: Psychrobacter_sp._S40_bc35__testmultiplegenomes.RAST.CDS.55

90. Phosphatidylglycerol synthase n C18 1 (R_rxn09114), EC 2.7.8.5
   Glycerol 3-phosphate + CDP-1,2-dioctadec-11-enoylglycerol ⇌ CMP + Phosphatidylglycerophosphate (dioctadec-11-enoyl, n-C18:1)  (cytosol)
   Genes: Psychrobacter_sp._S40_bc35__testmultiplegenomes.RAST.CDS.1286

91. phosphatidylglycerol phosphate phosphatase periplasm n C18 1 (R_rxn09107), EC 3.1.3.27
   H2O + Phosphatidylglycerophosphate (dioctadec-11-enoyl, n-C18:1) → H+ + Phosphate + Phosphatidylglycerol (dioctadec-11-enoyl, n-C18:1)  (cytosol)
   Genes: Psychrobacter_sp._S40_bc35__testmultiplegenomes.RAST.CDS.848

92. Phosphatidylserine syntase n C18 1 (R_rxn09211), EC 2.7.8.8
   L-Serine + CDP-1,2-dioctadec-11-enoylglycerol → 2 H+ + CMP + Phosphatidylserine (dioctadec-11-enoyl, n-C18:1)  (cytosol)
   Genes: Psychrobacter_sp._S40_bc35__testmultiplegenomes.RAST.CDS.1771

93. Phosphatidylserine decarboxylase n C18 1 (R_rxn09203), EC 4.1.1.65
   2 H+ + Phosphatidylserine (dioctadec-11-enoyl, n-C18:1) → CO2 + Phosphatidylethanolamine (dioctadec-11-enoyl, n-C18:1)  (cytosol)
   Genes: Psychrobacter_sp._S40_bc35__testmultiplegenomes.RAST.CDS.610

94. Lysophospholipase L1 2 acylglycerophosphotidate n C18 1 periplasm (R_rxn08802), EC 3.1.1.5
   H2O + 1-octadec-11-enoyl-sn-glycerol 3-phosphate ⇌ 2 H+ + Glycerol 3-phosphate + Octadecenoate (n-C18:1)  (cytosol)
   Genes: Psychrobacter_sp._S40_bc35__testmultiplegenomes.RAST.CDS.76 or Psychrobacter_sp._S40_bc35__testmultiplegenomes.RAST.CDS.2074 or Psychrobacter_sp._S40_bc35__testmultiplegenomes.RAST.CDS.2075

95. glycerol 3 phosphate dehydrogenase menaquinone 8 (R_rxn08557), EC 1.1.99.5
   Glycerol 3-phosphate + Menaquinone 8 → Dihydroxyacetone phosphate + Menaquinol 8  (cytosol)
   Genes: Psychrobacter_sp._S40_bc35__testmultiplegenomes.RAST.CDS.998

96. Glycerone phosphate phosphohydrolase (R_rxn00743), EC 3.1.3.1, 3.1.3.2
   H2O + Dihydroxyacetone phosphate → Phosphate + Dihydroxyacetone  (cytosol)
   Genes: Psychrobacter_sp._S40_bc35__testmultiplegenomes.RAST.CDS.949 or Psychrobacter_sp._S40_bc35__testmultiplegenomes.RAST.CDS.948

97. fumarate reductase (R_rxn08527), EC 1.3.99.1
   Fumarate + Menaquinol 8 ⇌ Succinate + Menaquinone 8  (cytosol)
   Genes: Psychrobacter_sp._S40_bc35__testmultiplegenomes.RAST.CDS.1140 and Psychrobacter_sp._S40_bc35__testmultiplegenomes.RAST.CDS.1141

98. dihydroorotic acid menaquinone 8 (R_rxn08336), EC 1.3.3.1
   dhor_S + Menaquinone 8 → Orotate + Menaquinol 8  (cytosol)
   Genes: Psychrobacter_sp._S40_bc35__testmultiplegenomes.RAST.CDS.2809

99. L Lactate dehydrogenase menaquinone (R_rxn08793), EC 1.1.2.3
   L-Lactate + Menaquinone 8 → Pyruvate + Menaquinol 8  (cytosol)
   Genes: Psychrobacter_sp._S40_bc35__testmultiplegenomes.RAST.CDS.199

100. NADH dehydrogenase menaquinone 8 0 protons (R_rxn08971), EC 1.6.5.3
   H+ + NADH + Menaquinone 8 → NAD+ + Menaquinol 8  (cytosol)
   Genes: Psychrobacter_sp._S40_bc35__testmultiplegenomes.RAST.CDS.2563

101. fumarate reductase (R_rxn08528), EC 1.3.99.1
   Fumarate + 2-Demethylmenaquinol 8 ⇌ Succinate + 2-Demethylmenaquinone 8  (cytosol)
   Genes: Psychrobacter_sp._S40_bc35__testmultiplegenomes.RAST.CDS.1141 and Psychrobacter_sp._S40_bc35__testmultiplegenomes.RAST.CDS.1140

102. quinone reductase (R_rxn08976), EC 1.6.5.2, 1.6.5.3
   H+ + NADH + 2-Demethylmenaquinone 8 → NAD+ + 2-Demethylmenaquinol 8  (cytosol)
   Genes: Psychrobacter_sp._S40_bc35__testmultiplegenomes.RAST.CDS.2563

103. S adenosylmethione 2 demethylmenaquinone methyltransferase (R_rxn10094)
   S-Adenosyl-L-methionine + 2-Demethylmenaquinone 8 → H+ + S-Adenosyl-L-homocysteine + Menaquinone 8  (cytosol)
   Genes: unknown gene

104. Glycerophosphodiester phosphodiesterase Glycerophosphoserine (R_rxn08668), EC 3.1.4.46
   H2O + Glycerophosphoserine ⇌ H+ + L-Serine + Glycerol 3-phosphate  (cytosol)
   Genes: Psychrobacter_sp._S40_bc35__testmultiplegenomes.RAST.CDS.2312 or Psychrobacter_sp._S40_bc35__testmultiplegenomes.RAST.CDS.3044